Pathway: Riboflavin metabolism - Acinetobacter sp. ESL0695
KEGG pathway aces00740
Organism: Acinetobacter sp. ESL0695
Genes are placed on KEGG's reference pathway by orthology. The organism may not use every step.
Only part of this genome's gene assignments is listed here.
Class: Metabolism > Metabolism of cofactors and vitamins

Reactions:
GTP => 2,5-Diamino-6-(5-phospho-D-ribosylamino)pyrimidin-4(3H)-one. GTP + 4 H2O <=> Formate + 2,5-Diamino-6-(5-phospho-D-ribosylamino)pyrimidin-4(3H)-one + 2 Orthophosphate (R00425, EC 3.5.4.25). Catalysed by 3,4-dihydroxy 2-butanone 4-phosphate synthase / GTP cyclohydrolase II: ribBA (OZX61_00510).
D-Ribulose 5-phosphate => L-3,4-Dihydroxybutan-2-one 4-phosphate. D-Ribulose 5-phosphate <=> L-3,4-Dihydroxybutan-2-one 4-phosphate + Formate (R07281, EC 4.1.99.12). Catalysed by 3,4-dihydroxy 2-butanone 4-phosphate synthase / GTP cyclohydrolase II: ribBA.
